Path2Models BMID000000141958: Toluene degradation
Organism: Lacinutrix sp. (strain 5H-3-7-4)
1 reaction and 3 genes.
The model assigns no subsystems; reactions are grouped by the KEGG pathway of their KEGG reaction, so a group may be only a fragment of its pathway. Arrows are two-way because the pipeline did not curate directions.

1. R05599, EC 4.2.1.-
   H2O + (E)-2-benzylidenesuccinyl-CoA(5-) <-> 2-carboxymethyl-3-hydroxyphenylpropionyl-CoA  (intracellular)
   Genes: MetaCyc_GHSZ_1636_MONOMER or MetaCyc_GHSZ_1643_MONOMER or MetaCyc_GHSZ_2521_MONOMER